One subsystem of Generated by homology with MetaCyc database (JunGeng/Microbiota-D3), a genome-scale metabolic model of Acidaminococcus fermentans DSM 20731: 4 reactions and 3 genes.

1. fumarase;fumarate hydratase;fumarase C;fumarase A;fumarase B, EC 4.2.1.2
   (S)-malate <=> fumarate + H2O  (system)
   Genes: fumC [WP_012939376.1]

2. citrate hydro-lyase;citrate dehydratase;citrate hydro-lyase (cis-aconitate-forming);aconitase;aconitate hydratase;Cytoplasmic aconitate hydratase
   citrate <=> cis-aconitate + H2O  (system)
   Genes: ACFER_RS10090 [WP_012939302.1]

3. D-threo-isocitrate hydro-lyase (cis-aconitate-forming);aconitate hydratase;aconitase
   cis-aconitate + H2O <=> D-threo-isocitrate  (system)
   Genes: ACFER_RS10090 [WP_012939302.1]

4. isocitrate dehydrogenase;NADP-dependent isocitrate dehydrogenase;NADP+-dependent isocitrate dehydrogenase, EC 1.1.1.42
   NADP+ + D-threo-isocitrate <=> 2-oxoglutarate + CO2 + NADPH  (system)
   Genes: ACFER_RS03170 [WP_012937991.1]

Genes: fumC, ACFER_RS10090, ACFER_RS03170

Subsystem: TCA cycle I (prokaryotic)